One subsystem of Roseibacterium-elongatum (paromita98/RECONSTRUCTION-OF-GENOME-SCALE-METABOLIC-MODEL), a genome-scale metabolic model of Roseicyclus elongatus: 10 reactions and 1 gene.

1. ATP:sulfate adenylyltransferase, EC 2.7.7.4
   ATP + Sulfate <-> PPi + APS  (cytosol)
   Genes: NZ_CP004372_1_1901304_1900264

2. ATP:adenylylsulfate 3'-phosphotransferase, EC 2.7.1.25
   ATP + APS -> H+ + ADP + 3-phosphoadenylylsulfate  (cytosol)

3. 3'-Phospho-5'-adenylyl sulfate 3'-phosphohydrolase, EC 3.1.3.7
   H2O + 3-phosphoadenylylsulfate -> Phosphate + APS  (cytosol)

4. adenosine 3',5'-bisphosphate,sulfite:oxidized-thioredoxin oxidoreductase (3'-phosphoadenosine-5'-phosphosulfate -forming), EC 1.8.4.8
   3-phosphoadenylylsulfate + trdrd -> H+ + Adenosine 3-5-bisphosphate + Sulfite + trdox  (cytosol)

5. Adenosine 3',5'-bisphosphate 3'-phosphohydrolase, EC 3.1.3.7
   H2O + Adenosine 3-5-bisphosphate -> Phosphate + AMP  (cytosol)

6. hydrogen-sulfide:NADP+ oxidoreductase, EC 1.8.1.2
   3 H+ + 3 NADPH + Sulfite -> 3 H2O + 3 NADP + H2S  (cytosol)

7. phosphoadenylyl-sulfate reductase (glutaredoxin), EC 1.8.4.8
   3-phosphoadenylylsulfate + glutaredoxin (reduced) -> H+ + Adenosine 3-5-bisphosphate + Sulfite + glutaredoxin (oxidized)  (cytosol)

8. Hydrogen selenide:NADP+ oxidoreductase, EC 1.8.1.2
   3 H2O + 4 NADP + Selenide <-> 2 H+ + 4 NADPH + Selenite  (cytosol)

9. ATP:selenate adenylyltransferase, EC 2.7.7.4
   ATP + Selenate -> PPi + H+ + Adenylylselenate  (cytosol)
   Genes: NZ_CP004372_1_1901304_1900264

10. ATP:adenylylsulfate 3'-phosphotransferase, EC 2.7.1.25
   ATP + Adenylylselenate -> H+ + ADP + 3'-Phosphoadenylylselenate  (cytosol)

Subsystem: SO4ASSIM-PWY2